Pantothenate and CoA biosynthesis in Sanguibacteroides justesenii == Gabonibacter massiliensis (metagenomic species pangenome msp_0950c)
Subsystem of Gut microbiome atlas model msp_0950c, a genome-scale metabolic model of Sanguibacteroides justesenii == Gabonibacter massiliensis (metagenomic species pangenome msp_0950c). It holds 8 reactions.
The model file names no subsystems; reactions are grouped by the subsystem or pathway that their identifiers have in BiGG, VMH, KEGG or MetaCyc, so a group may be only a fragment of its pathway.

1. 2-Acetolactate pyruvate-lyase (carboxylating), EC 2.2.1.6, 4.1.3.18
   2 Pyruvate + H+ → CO2 + ALCTT  (cytosol)

2. 5,10-Methylenetetrahydrofolate:3-methyl-2-oxobutanoate, EC 2.1.2.11
   H2O + 3-Methyl-2-oxobutanoate + 5-10-Methylenetetrahydrofolate ⇌ Tetrahydrofolate + 2-Dehydropantoate  (cytosol)

3. N-((R)-Pantothenoyl)-L-cysteine carboxy-lyase, EC 4.1.1.30
   H+ + N-Pantothenoylcysteine → CO2 + Pantetheine  (cytosol)

4. ATP:pantothenate 4'-phosphotransferase, EC 2.7.1.33, 2.7.1.34
   ATP + Pantetheine → ADP + Phosphopantetheine  (cytosol)

5. ATP:pantetheine-4'-phosphate adenylyltransferase, EC 2.7.7.3
   ATP + Phosphopantetheine ⇌ PPi + Dephospho-CoA  (cytosol)

6. ATP:dephospho-CoA 3'-phosphotransferase, EC 2.7.1.24
   ATP + Dephospho-CoA → ADP + CoA  (cytosol)

7. ATP:pantothenate 4'-phosphotransferase, EC 2.7.1.33
   ATP + N-Pantothenoylcysteine ⇌ ADP + (R)-4'-Phosphopantothenoyl-L-cysteine  (cytosol)

8. ATP:pantothenate 4'-phosphotransferase, EC 2.7.1.33
   ATP + PAN → ADP + 4-phosphopantothenate  (cytosol)